human (SysBioChalmers/EnzymeConstrained_humanModels): Arachidonic acid metabolism
Organism: Homo sapiens
117 reactions and 108 genes.

- arachidonate + H+ + NADPH + O2 -> 7-HETE + H2O + NADP+ in the cytosol. HMR_0931 (EC 1.14.14.1), encoded by (CYP3A4) or (CYP3A43) or (CYP2D6) or (CYP3A5) or (CYP2C18) or (CYP2E1) or (CYP2J2) or (CYP19A1) or (CYP1B1) or (CYP2C9) or (CYP2C8) or (CYP1A1) or (CYP1A2) or (CYP4B1) or (CYP2U1) or (CYP3A4) or (CYP3A7) or (CYP2C19) or (CYP2S1) or (CYP4F11) or (CYP4Z1) or (CYP4F12) or (CYP4X1) or (CYP4F8) or (CYP2B6) or (CYP2F1) or (CYP2A13) or (CYP2A7) or (CYP2A6).
- arachidonate + H+ + NADPH + O2 -> 8-HETE + H2O + NADP+ in the cytosol. HMR_0932 (EC 1.14.14.1), encoded by (CYP3A4) or (CYP3A43) or (CYP2D6) or (CYP3A5) or (CYP2C18) or (CYP2E1) or (CYP2J2) or (CYP19A1) or (CYP1B1) or (CYP2C9) or (CYP2C8) or (CYP1A1) or (CYP1A2) or (CYP4B1) or (CYP2U1) or (CYP3A4) or (CYP3A7) or (CYP2C19) or (CYP2S1) or (CYP4F11) or (CYP4Z1) or (CYP4F12) or (CYP4X1) or (CYP4F8) or (CYP2B6) or (CYP2F1) or (CYP2A13) or (CYP2A7) or (CYP2A6).
- arachidonate + H+ + NADPH + O2 -> 9-HETE + H2O + NADP+ in the cytosol. HMR_0933 (EC 1.14.14.1), encoded by (CYP3A4) or (CYP3A43) or (CYP2D6) or (CYP3A5) or (CYP2C18) or (CYP2E1) or (CYP2J2) or (CYP19A1) or (CYP1B1) or (CYP2C9) or (CYP2C8) or (CYP1A1) or (CYP1A2) or (CYP4B1) or (CYP2U1) or (CYP3A4) or (CYP3A7) or (CYP2C19) or (CYP2S1) or (CYP4F11) or (CYP4Z1) or (CYP4F12) or (CYP4X1) or (CYP4F8) or (CYP2B6) or (CYP2F1) or (CYP2A13) or (CYP2A7) or (CYP2A6).
- arachidonate + H+ + NADPH + O2 -> 10-HETE + H2O + NADP+ in the cytosol. HMR_0934 (EC 1.14.14.1), encoded by (CYP3A4) or (CYP3A43) or (CYP2D6) or (CYP3A5) or (CYP2C18) or (CYP2E1) or (CYP2J2) or (CYP19A1) or (CYP1B1) or (CYP2C9) or (CYP2C8) or (CYP1A1) or (CYP1A2) or (CYP4B1) or (CYP2U1) or (CYP3A4) or (CYP3A7) or (CYP2C19) or (CYP2S1) or (CYP4F11) or (CYP4Z1) or (CYP4F12) or (CYP4X1) or (CYP4F8) or (CYP2B6) or (CYP2F1) or (CYP2A13) or (CYP2A7) or (CYP2A6).
- arachidonate + H+ + NADPH + O2 -> 11-HETE + H2O + NADP+ in the cytosol. HMR_0935 (EC 1.14.14.1), encoded by (CYP3A4) or (CYP3A43) or (CYP2D6) or (CYP3A5) or (CYP2C18) or (CYP2E1) or (CYP2J2) or (CYP19A1) or (CYP1B1) or (CYP2C9) or (CYP2C8) or (CYP1A1) or (CYP1A2) or (CYP4B1) or (CYP2U1) or (CYP3A4) or (CYP3A7) or (CYP2C19) or (CYP2S1) or (CYP4F11) or (CYP4Z1) or (CYP4F12) or (CYP4X1) or (CYP4F8) or (CYP2B6) or (CYP2F1) or (CYP2A13) or (CYP2A7) or (CYP2A6).
- arachidonate + H+ + NADPH + O2 -> 13-HETE + H2O + NADP+ in the cytosol. HMR_0936 (EC 1.14.14.1), encoded by (CYP3A4) or (CYP3A43) or (CYP2D6) or (CYP3A5) or (CYP2C18) or (CYP2E1) or (CYP2J2) or (CYP19A1) or (CYP1B1) or (CYP2C9) or (CYP2C8) or (CYP1A1) or (CYP1A2) or (CYP4B1) or (CYP2U1) or (CYP3A4) or (CYP3A7) or (CYP2C19) or (CYP2S1) or (CYP4F11) or (CYP4Z1) or (CYP4F12) or (CYP4X1) or (CYP4F8) or (CYP2B6) or (CYP2F1) or (CYP2A13) or (CYP2A7) or (CYP2A6).
- arachidonate + H+ + NADPH + O2 -> 16(R)-HETE + H2O + NADP+ in the cytosol. HMR_0937 (EC 1.14.14.1), encoded by (CYP3A4) or (CYP3A43) or (CYP2D6) or (CYP3A5) or (CYP2C18) or (CYP2E1) or (CYP2J2) or (CYP19A1) or (CYP1B1) or (CYP2C9) or (CYP2C8) or (CYP1A1) or (CYP1A2) or (CYP4B1) or (CYP2U1) or (CYP3A4) or (CYP3A7) or (CYP2C19) or (CYP2S1) or (CYP4F11) or (CYP4Z1) or (CYP4F12) or (CYP4X1) or (CYP4F8) or (CYP2B6) or (CYP2F1) or (CYP2A13) or (CYP2A7) or (CYP2A6).
- arachidonate + H+ + NADPH + O2 -> 17-HETE + H2O + NADP+ in the cytosol. HMR_0938 (EC 1.14.14.1), encoded by (CYP3A4) or (CYP3A43) or (CYP2D6) or (CYP3A5) or (CYP2C18) or (CYP2E1) or (CYP2J2) or (CYP19A1) or (CYP1B1) or (CYP2C9) or (CYP2C8) or (CYP1A1) or (CYP1A2) or (CYP4B1) or (CYP2U1) or (CYP3A4) or (CYP3A7) or (CYP2C19) or (CYP2S1) or (CYP4F11) or (CYP4Z1) or (CYP4F12) or (CYP4X1) or (CYP4F8) or (CYP2B6) or (CYP2F1) or (CYP2A13) or (CYP2A7) or (CYP2A6).
- arachidonate + H+ + NADPH + O2 -> 18-HETE + H2O + NADP+ in the cytosol. HMR_0939 (EC 1.14.14.1), encoded by (CYP3A4) or (CYP3A43) or (CYP2D6) or (CYP3A5) or (CYP2C18) or (CYP2E1) or (CYP2J2) or (CYP19A1) or (CYP1B1) or (CYP2C9) or (CYP2C8) or (CYP1A1) or (CYP1A2) or (CYP4B1) or (CYP2U1) or (CYP3A4) or (CYP3A7) or (CYP2C19) or (CYP2S1) or (CYP4F11) or (CYP4Z1) or (CYP4F12) or (CYP4X1) or (CYP4F8) or (CYP2B6) or (CYP2F1) or (CYP2A13) or (CYP2A7) or (CYP2A6).
- arachidonate + H+ + NADPH + O2 -> 19(S)-HETE + H2O + NADP+ in the cytosol. HMR_0940 (EC 1.14.14.1), encoded by (CYP3A4) or (CYP3A43) or (CYP2D6) or (CYP3A5) or (CYP2C18) or (CYP2E1) or (CYP2J2) or (CYP19A1) or (CYP1B1) or (CYP2C9) or (CYP2C8) or (CYP1A1) or (CYP1A2) or (CYP4B1) or (CYP2U1) or (CYP3A4) or (CYP3A7) or (CYP2C19) or (CYP2S1) or (CYP4F11) or (CYP4Z1) or (CYP4F12) or (CYP4X1) or (CYP4F8) or (CYP2B6) or (CYP2F1) or (CYP2A13) or (CYP2A7) or (CYP2A6).
- arachidonate + H+ + NADPH + O2 -> 20-hydroxy-arachidonate + H2O + NADP+ in the cytosol. HMR_0941 (EC 1.14.15.3), encoded by (CYP4A22) or (CYP4A11).
- arachidonate + H+ + NADPH + O2 -> 5,6-EET + H2O + NADP+ in the cytosol. Unspecific Monooxygenase (EC 1.14.14.1), encoded by (CYP3A4) or (CYP3A43) or (CYP2D6) or (CYP3A5) or (CYP2C18) or (CYP2E1) or (CYP2J2) or (CYP19A1) or (CYP1B1) or (CYP2C9) or (CYP2C8) or (CYP1A1) or (CYP1A2) or (CYP4B1) or (CYP2U1) or (CYP3A4) or (CYP3A7) or (CYP2C19) or (CYP2S1) or (CYP4F11) or (CYP4Z1) or (CYP4F12) or (CYP4X1) or (CYP4F8) or (CYP2B6) or (CYP2F1) or (CYP2A13) or (CYP2A7) or (CYP2A6).
- 5,6-EET + H2O -> 5,6-DHET in the cytosol. HMR_0945 (EC 3.3.2.9, 3.3.2.10), encoded by (EPHX2) or (EPHX1).
- arachidonate + FADH2 + O2 -> 5,6-EET + FAD + H2O in the cytosol. HMR_0943 (EC 1.14.14.1), encoded by (CYP3A4) or (CYP3A43) or (CYP2D6) or (CYP3A5) or (CYP2C18) or (CYP2E1) or (CYP2J2) or (CYP19A1) or (CYP1B1) or (CYP2C9) or (CYP2C8) or (CYP1A1) or (CYP1A2) or (CYP4B1) or (CYP2U1) or (CYP3A4) or (CYP3A7) or (CYP2C19) or (CYP2S1) or (CYP4F11) or (CYP4Z1) or (CYP4F12) or (CYP4X1) or (CYP4F8) or (CYP2B6) or (CYP2F1) or (CYP2A13) or (CYP2A7) or (CYP2A6).
- arachidonate + FADH2 + O2 -> 5,6-EET + FAD + H2O in the endoplasmic reticulum. HMR_0944 (EC 1.14.14.1), encoded by (CYP3A4) or (CYP3A43) or (CYP2D6) or (CYP3A5) or (CYP2C18) or (CYP2E1) or (CYP2J2) or (CYP19A1) or (CYP1B1) or (CYP2C9) or (CYP2C8) or (CYP1A1) or (CYP1A2) or (CYP4B1) or (CYP2U1) or (CYP3A4) or (CYP3A7) or (CYP2C19) or (CYP2S1) or (CYP4F11) or (CYP4Z1) or (CYP4F12) or (CYP4X1) or (CYP4F8) or (CYP2B6) or (CYP2F1) or (CYP2A13) or (CYP2A7) or (CYP2A6).
- arachidonate + H+ + NADPH + O2 -> 8,9-EET + H2O + NADP+ in the cytosol. Unspecific Monooxygenase (EC 1.14.14.1), encoded by (CYP3A4) or (CYP3A43) or (CYP2D6) or (CYP3A5) or (CYP2C18) or (CYP2E1) or (CYP2J2) or (CYP19A1) or (CYP1B1) or (CYP2C9) or (CYP2C8) or (CYP1A1) or (CYP1A2) or (CYP4B1) or (CYP2U1) or (CYP3A4) or (CYP3A7) or (CYP2C19) or (CYP2S1) or (CYP4F11) or (CYP4Z1) or (CYP4F12) or (CYP4X1) or (CYP4F8) or (CYP2B6) or (CYP2F1) or (CYP2A13) or (CYP2A7) or (CYP2A6).
- 8,9-EET + H2O -> 8,9-DHET in the cytosol. HMR_0949 (EC 3.3.2.9, 3.3.2.10), encoded by (EPHX2) or (EPHX1).
- arachidonate + FADH2 + O2 -> 8,9-EET + FAD + H2O in the cytosol. HMR_0947 (EC 1.14.14.1), encoded by (CYP3A4) or (CYP3A43) or (CYP2D6) or (CYP3A5) or (CYP2C18) or (CYP2E1) or (CYP2J2) or (CYP19A1) or (CYP1B1) or (CYP2C9) or (CYP2C8) or (CYP1A1) or (CYP1A2) or (CYP4B1) or (CYP2U1) or (CYP3A4) or (CYP3A7) or (CYP2C19) or (CYP2S1) or (CYP4F11) or (CYP4Z1) or (CYP4F12) or (CYP4X1) or (CYP4F8) or (CYP2B6) or (CYP2F1) or (CYP2A13) or (CYP2A7) or (CYP2A6).
- arachidonate + FADH2 + O2 -> 8,9-EET + FAD + H2O in the endoplasmic reticulum. HMR_0948 (EC 1.14.14.1), encoded by (CYP3A4) or (CYP3A43) or (CYP2D6) or (CYP3A5) or (CYP2C18) or (CYP2E1) or (CYP2J2) or (CYP19A1) or (CYP1B1) or (CYP2C9) or (CYP2C8) or (CYP1A1) or (CYP1A2) or (CYP4B1) or (CYP2U1) or (CYP3A4) or (CYP3A7) or (CYP2C19) or (CYP2S1) or (CYP4F11) or (CYP4Z1) or (CYP4F12) or (CYP4X1) or (CYP4F8) or (CYP2B6) or (CYP2F1) or (CYP2A13) or (CYP2A7) or (CYP2A6).
- arachidonate + H+ + NADPH + O2 -> 11,12-EET + H2O + NADP+ in the cytosol. HMR 0950 (EC 1.14.14.1), encoded by (CYP3A4) or (CYP3A43) or (CYP2D6) or (CYP3A5) or (CYP2C18) or (CYP2E1) or (CYP2J2) or (CYP19A1) or (CYP1B1) or (CYP2C9) or (CYP2C8) or (CYP1A1) or (CYP1A2) or (CYP4B1) or (CYP2U1) or (CYP3A4) or (CYP3A7) or (CYP2C19) or (CYP2S1) or (CYP4F11) or (CYP4Z1) or (CYP4F12) or (CYP4X1) or (CYP4F8) or (CYP2B6) or (CYP2F1) or (CYP2A13) or (CYP2A7) or (CYP2A6).
- 11,12-EET + H2O -> 11,12-DHET in the cytosol. HMR_0953 (EC 3.3.2.9, 3.3.2.10), encoded by (EPHX2) or (EPHX1).
- 11,12-EET + ATP + CoA + H+ + 2 H2O + NAD+ + O2 -> 9,10-epoxy-(6Z,12Z)-octadecadienoic acid + acetyl-CoA + AMP + H2O2 + NADH + PPi in the cytosol. HMR_1065 (EC 1.1.1.35, 1.3.3.6, 2.3.1.154, 2.3.1.16, 3.1.2.2, 4.2.1.17, 5.1.99.4, 6.2.1.-), encoded by (ACAA1) or (HSD17B10) or (HADHA) or (ACOX3) or (ACOT7) or (ACOT8) or (ACOT2) or (ECHS1) or (SLC27A1) or (HSD17B4) or (BAAT) or (HADHB) or (HADH) or (SLC27A2) or (SLC27A3) or (AASDH) or (ACOX1) or (ACSF2) or (SLC27A4) or (ACAA2) or (ACSF3) or (ACOT4) or (ACOT1) or (AMACR) or (AC098591.1).
- 9,10-epoxy-(6Z,12Z)-octadecadienoic acid + ATP + CoA + 2 H2O + NAD+ + O2 -> 7,8-epoxy-(4Z,10Z)-hexadecadienoic acid + acetyl-CoA + AMP + H+ + H2O2 + NADH + PPi in the cytosol. HMR_1066 (EC 1.1.1.35, 1.3.3.6, 2.3.1.154, 2.3.1.16, 3.1.2.2, 4.2.1.17, 5.1.99.4, 6.2.1.-), encoded by (ACAA1) or (HSD17B10) or (HADHA) or (ACOX3) or (ACOT7) or (ACOT8) or (ACOT2) or (ECHS1) or (SLC27A1) or (HSD17B4) or (BAAT) or (HADHB) or (HADH) or (SLC27A2) or (SLC27A3) or (AASDH) or (ACOX1) or (ACSF2) or (SLC27A4) or (ACAA2) or (ACSF3) or (ACOT4) or (ACOT1) or (AMACR) or (AC098591.1).
- 7,8-epoxy-(4Z,10Z)-hexadecadienoic acid + ATP + CoA + H+ + 2 H2O + NAD+ + O2 -> 5,6-epoxy-(8Z)-tetradecenoic acid + acetyl-CoA + AMP + H2O2 + NADH + PPi in the cytosol. HMR_1067 (EC 1.1.1.35, 1.3.3.6, 2.3.1.154, 2.3.1.16, 3.1.2.2, 4.2.1.17, 5.1.99.4, 6.2.1.-), encoded by (ACAA1) or (HSD17B10) or (HADHA) or (ACOX3) or (ACOT7) or (ACOT8) or (ACOT2) or (ECHS1) or (SLC27A1) or (HSD17B4) or (BAAT) or (HADHB) or (HADH) or (SLC27A2) or (SLC27A3) or (AASDH) or (ACOX1) or (ACSF2) or (SLC27A4) or (ACAA2) or (ACSF3) or (ACOT4) or (ACOT1) or (AMACR) or (AC098591.1).
- arachidonate + FADH2 + O2 -> 11,12-EET + FAD + H2O in the cytosol. HMR_0951 (EC 1.14.14.1), encoded by (CYP3A4) or (CYP3A43) or (CYP2D6) or (CYP3A5) or (CYP2C18) or (CYP2E1) or (CYP2J2) or (CYP19A1) or (CYP1B1) or (CYP2C9) or (CYP2C8) or (CYP1A1) or (CYP1A2) or (CYP4B1) or (CYP2U1) or (CYP3A4) or (CYP3A7) or (CYP2C19) or (CYP2S1) or (CYP4F11) or (CYP4Z1) or (CYP4F12) or (CYP4X1) or (CYP4F8) or (CYP2B6) or (CYP2F1) or (CYP2A13) or (CYP2A7) or (CYP2A6).
- arachidonate + H+ + NADPH + O2 -> 14,15-EET + H2O + NADP+ in the cytosol. HMR 0954 (EC 1.14.14.1), encoded by (CYP3A4) or (CYP3A43) or (CYP2D6) or (CYP3A5) or (CYP2C18) or (CYP2E1) or (CYP2J2) or (CYP19A1) or (CYP1B1) or (CYP2C9) or (CYP2C8) or (CYP1A1) or (CYP1A2) or (CYP4B1) or (CYP2U1) or (CYP3A4) or (CYP3A7) or (CYP2C19) or (CYP2S1) or (CYP4F11) or (CYP4Z1) or (CYP4F12) or (CYP4X1) or (CYP4F8) or (CYP2B6) or (CYP2F1) or (CYP2A13) or (CYP2A7) or (CYP2A6).
- 14,15-EET + H2O -> 14,15-DHET in the cytosol. HMR_0957 (EC 3.3.2.9, 3.3.2.10), encoded by (EPHX2) or (EPHX1).
- 14,15-EET + ATP + CoA + H+ + 2 H2O + NAD+ + O2 -> 12,13-epoxy-(6Z,9Z)-octadecadienoic acid + acetyl-CoA + AMP + H2O2 + NADH + PPi in the cytosol. HMR_1068 (EC 1.1.1.35, 1.3.3.6, 2.3.1.154, 2.3.1.16, 3.1.2.2, 4.2.1.17, 5.1.99.4, 6.2.1.-), encoded by (ACAA1) or (HSD17B10) or (HADHA) or (ACOX3) or (ACOT7) or (ACOT8) or (ACOT2) or (ECHS1) or (SLC27A1) or (HSD17B4) or (BAAT) or (HADHB) or (HADH) or (SLC27A2) or (SLC27A3) or (AASDH) or (ACOX1) or (ACSF2) or (SLC27A4) or (ACAA2) or (ACSF3) or (ACOT4) or (ACOT1) or (AMACR) or (AC098591.1).
- 12,13-epoxy-(6Z,9Z)-octadecadienoic acid + ATP + CoA + 2 H2O + NAD+ + O2 -> 10,11-epoxy-(4Z,7Z)-hexadecadienoic acid + acetyl-CoA + AMP + H+ + H2O2 + NADH + PPi in the cytosol. HMR_1069 (EC 1.1.1.35, 1.3.3.6, 2.3.1.154, 2.3.1.16, 3.1.2.2, 4.2.1.17, 5.1.99.4, 6.2.1.-), encoded by (ACAA1) or (HSD17B10) or (HADHA) or (ACOX3) or (ACOT7) or (ACOT8) or (ACOT2) or (ECHS1) or (SLC27A1) or (HSD17B4) or (BAAT) or (HADHB) or (HADH) or (SLC27A2) or (SLC27A3) or (AASDH) or (ACOX1) or (ACSF2) or (SLC27A4) or (ACAA2) or (ACSF3) or (ACOT4) or (ACOT1) or (AMACR) or (AC098591.1).
- 10,11-epoxy-(4Z,7Z)-hexadecadienoic acid + ATP + CoA + H+ + 2 H2O + NAD+ + O2 -> 8,9-epoxy-(5Z)-tetradecenoic acid + acetyl-CoA + AMP + H2O2 + NADH + PPi in the cytosol. HMR_1070 (EC 1.1.1.35, 1.3.3.6, 2.3.1.154, 2.3.1.16, 3.1.2.2, 4.2.1.17, 5.1.99.4, 6.2.1.-), encoded by (ACAA1) or (HSD17B10) or (HADHA) or (ACOX3) or (ACOT7) or (ACOT8) or (ACOT2) or (ECHS1) or (SLC27A1) or (HSD17B4) or (BAAT) or (HADHB) or (HADH) or (SLC27A2) or (SLC27A3) or (AASDH) or (ACOX1) or (ACSF2) or (SLC27A4) or (ACAA2) or (ACSF3) or (ACOT4) or (ACOT1) or (AMACR) or (AC098591.1).
- arachidonate + FADH2 + O2 -> 14,15-EET + FAD + H2O in the cytosol. HMR_0955 (EC 1.14.14.1), encoded by (CYP3A4) or (CYP3A43) or (CYP2D6) or (CYP3A5) or (CYP2C18) or (CYP2E1) or (CYP2J2) or (CYP19A1) or (CYP1B1) or (CYP2C9) or (CYP2C8) or (CYP1A1) or (CYP1A2) or (CYP4B1) or (CYP2U1) or (CYP3A4) or (CYP3A7) or (CYP2C19) or (CYP2S1) or (CYP4F11) or (CYP4Z1) or (CYP4F12) or (CYP4X1) or (CYP4F8) or (CYP2B6) or (CYP2F1) or (CYP2A13) or (CYP2A7) or (CYP2A6).
- arachidonate + FADH2 + O2 -> 14,15-EET + FAD + H2O in the endoplasmic reticulum. HMR_0956 (EC 1.14.14.1), encoded by (CYP3A4) or (CYP3A43) or (CYP2D6) or (CYP3A5) or (CYP2C18) or (CYP2E1) or (CYP2J2) or (CYP19A1) or (CYP1B1) or (CYP2C9) or (CYP2C8) or (CYP1A1) or (CYP1A2) or (CYP4B1) or (CYP2U1) or (CYP3A4) or (CYP3A7) or (CYP2C19) or (CYP2S1) or (CYP4F11) or (CYP4Z1) or (CYP4F12) or (CYP4X1) or (CYP4F8) or (CYP2B6) or (CYP2F1) or (CYP2A13) or (CYP2A7) or (CYP2A6).
- arachidonate + O2 -> 5(S)-HPETE in the cytosol. HMR_0958 (EC 1.13.11.34), encoded by ALOX5.
- 5(S)-HPETE -> H2O + leukotriene A4 in the cytosol. HMR_0959 (EC 1.13.11.34), encoded by ALOX5.
- 5(S)-HPETE + 2 GSH -> 5(S)-HETE + GSSG + H2O in the cytosol. Glutathione Peroxidase (EC 1.11.1.9), encoded by (GPX7) or (PRDX6) or (GPX8) or (GPX4) or (GPX2) or (GPX6) or (GPX3) or (GPX5) or (GPX1).
- 5(S)-HETE + 2 H+ + O2 -> H2O + leukotriene B4 in the cytosol. HMR_0961 (EC 1.13.11.31), encoded by ALOX12.
- 5(S)-HETE + H+ + NADPH + O2 -> 20-hydroxy-5S-HETE + H2O + NADP+ in the cytosol. HMR_0969 (EC 1.14.13.30), encoded by (CYP4F11) or (CYP4F22) or (CYP4F2) or (CYP4F8) or (CYP4F3).
- 5(S)-HETE + 2 H+ + O2 -> 5,15-DiHETE + H2O in the cytosol. HMR_0971 (EC 1.13.11.34), encoded by ALOX5.
- 5(S)-HETE + NADP+ <-> 5-oxo-ETE + H+ + NADPH in the cytosol. HMR_0973 (EC 1.1.1.184), encoded by (DHRS4) or (CBR1) or (CBR3).
- 5-oxo-ETE + 2 H+ + O2 -> 5-oxo-12-HETE + H2O in the cytosol. HMR_0976 (EC 1.13.11.31), encoded by ALOX12.
- 5-oxo-12-HETE <-> 5-oxo-6-trans-LTB4 in the cytosol. HMR 0979, no gene assigned.
- 5,12-DiHETE + NADP+ <-> 5-oxo-12-HETE + H+ + NADPH in the cytosol. Carbonyl Reductase (NADPH) (EC 1.1.1.184), encoded by (DHRS4) or (CBR1) or (CBR3).
- 15(S)-HETE + GSSG + H2O <-> 15(S)-HPETE + 2 GSH in the cytosol. HMR_0988 (EC 1.11.1.9), encoded by (GPX7) or (PRDX6) or (GPX8) or (GPX4) or (GPX2) or (GPX6) or (GPX3) or (GPX5) or (GPX1).
- 15(S)-HPETE <-> 15H-11,12-EETA in the cytosol. HMR_0991 (EC 1.14.14.1), encoded by (CYP3A4) or (CYP3A43) or (CYP2D6) or (CYP3A5) or (CYP2C18) or (CYP2E1) or (CYP2J2) or (CYP19A1) or (CYP1B1) or (CYP2C9) or (CYP2C8) or (CYP1A1) or (CYP1A2) or (CYP4B1) or (CYP2U1) or (CYP3A4) or (CYP3A7) or (CYP2C19) or (CYP2S1) or (CYP4F11) or (CYP4Z1) or (CYP4F12) or (CYP4X1) or (CYP4F8) or (CYP2B6) or (CYP2F1) or (CYP2A13) or (CYP2A7) or (CYP2A6).
- 11,12,15-THETA <-> 15H-11,12-EETA + H2O in the cytosol. HMR_0992 (EC 1.14.14.1), encoded by (CYP3A4) or (CYP3A43) or (CYP2D6) or (CYP3A5) or (CYP2C18) or (CYP2E1) or (CYP2J2) or (CYP19A1) or (CYP1B1) or (CYP2C9) or (CYP2C8) or (CYP1A1) or (CYP1A2) or (CYP4B1) or (CYP2U1) or (CYP3A4) or (CYP3A7) or (CYP2C19) or (CYP2S1) or (CYP4F11) or (CYP4Z1) or (CYP4F12) or (CYP4X1) or (CYP4F8) or (CYP2B6) or (CYP2F1) or (CYP2A13) or (CYP2A7) or (CYP2A6).
- 11h-14,15-EETA <-> 15(S)-HPETE in the cytosol. HMR_0993 (EC 1.14.14.1), encoded by (CYP3A4) or (CYP3A43) or (CYP2D6) or (CYP3A5) or (CYP2C18) or (CYP2E1) or (CYP2J2) or (CYP19A1) or (CYP1B1) or (CYP2C9) or (CYP2C8) or (CYP1A1) or (CYP1A2) or (CYP4B1) or (CYP2U1) or (CYP3A4) or (CYP3A7) or (CYP2C19) or (CYP2S1) or (CYP4F11) or (CYP4Z1) or (CYP4F12) or (CYP4X1) or (CYP4F8) or (CYP2B6) or (CYP2F1) or (CYP2A13) or (CYP2A7) or (CYP2A6).
- 14,15-DiHETE <-> 15(S)-HPETE in the cytosol. HMR_1010 (EC 1.13.11.31), encoded by ALOX12.
- 15(S)-HPETE + O2 -> 5,6-epoxytetraene + H2O2 in the cytosol. HMR_1015 (EC 1.13.11.34), encoded by ALOX5.
- 5,6-epoxytetraene + H2O <-> lipoxin B4 in the cytosol. HMR_1020 (EC 3.3.2.9, 3.3.2.10), encoded by (EPHX2) or (EPHX1).
- 5,6-epoxytetraene + H2O <-> lipoxin A4 in the cytosol. HMR_1025 (EC 3.3.2.9, 3.3.2.10), encoded by (EPHX2) or (EPHX1).
- 12(S)-HPETE + 2 GSH -> 12(S)-HETE + GSSG + H2O in the cytosol. Arachidonate 12-Lipoxygenase (EC 1.13.11.31), encoded by ALOX12.
- 12(S)-HETE + NADP+ -> 12-oxoETE + H+ + NADPH in the cytosol. HMR_1040, no gene assigned.
- 12(S)-HETE + H+ + NADPH + O2 -> 12,20-diHETE + H2O + NADP+ in the cytosol. HMR_1071 (EC 1.14.13.30), encoded by (CYP4F11) or (CYP4F22) or (CYP4F2) or (CYP4F8) or (CYP4F3).
- 12(S)-HETE + 2 H+ + O2 -> 11,12-dihydroxy-(5E,7E,9E,14Z)-eicosatetraenoate + H2O in the cytosol. HMR_1073 (EC 1.13.11.31), encoded by ALOX12.
- 12(S)-HETE + H+ + NADH <-> 12-hetre + NAD+ in the cytosol. HMR_1074 (EC 1.3.1.-), encoded by (PTGR1) or (HSD17B12) or (TECRL).
- 12(S)-HETE + 2 H+ + O2 -> H2O + leukotriene B4 in the cytosol. HMR_1075 (EC 1.13.11.34), encoded by ALOX5.
- GSH + hepoxilin A3 <-> hepoxilin A3-c in the cytosol. HMR_1050 (EC 2.5.1.18), encoded by (MGST1) or (GSTO2) or (GSTP1) or (MGST2) or (GSTT2) or (GSTZ1) or (GSTT2B) or (GSTM1) or (GSTM5) or (GSTM3) or (MGST3) or (PTGES) or (GSTO1) or (HPGDS) or (GSTM4) or (GSTA4) or (GSTA3) or (GSTA5) or (ENSG00000184674) or (GSTK1) or (GSTM2) or (GSTA1) or (GSTA2).
- 8(S)-HPETE + 2 GSH -> 8(S)-HETE + GSSG + H2O in the cytosol. HMR_1063 (EC 1.13.11.31), encoded by ALOX12.
- 5(S)-HPETE + 2 GSH -> 5(S)-HETE + GSSG + H2O in the mitochondria. Glutathione Peroxidase (EC 1.11.1.9), encoded by (GPX7) or (PRDX6) or (GPX8) or (GPX4) or (GPX2) or (GPX6) or (GPX3) or (GPX5) or (GPX1).
- 5(S)-HETE + 2 H+ + O2 -> H2O + leukotriene B4 in the mitochondria. HMR_0964 (EC 1.13.11.31), encoded by ALOX12.
- 5(S)-HETE + 2 H+ + O2 -> H2O + leukotriene B4 in the endoplasmic reticulum. HMR_0967 (EC 1.13.11.31), encoded by ALOX12.
- 5,12-DiHETE + H+ + NADPH + O2 -> 5,12,20-TriHETE + H2O + NADP+ in the cytosol. Leukotriene-B4 20-Monooxygenase (EC 1.14.13.30), encoded by (CYP4F11) or (CYP4F22) or (CYP4F2) or (CYP4F8) or (CYP4F3).
- arachidonate + O2 -> 15(S)-HPETE in the cytosol. HMR_0983 (EC 1.13.11.33), encoded by (ALOX15) or (ALOX15B).
- arachidonate + O2 -> 15(S)-HPETE in the nucleus. Arachidonate 15-Lipoxygenase (EC 1.13.11.33), encoded by (ALOX15) or (ALOX15B).
- 14,15-DiHETE <-> 15(S)-HPETE in the nucleus. HMR_1011 (EC 1.13.11.31), encoded by ALOX12.
- 15(S)-HPETE + O2 -> 5,6-epoxytetraene + H2O2 in the nucleus. HMR_1016 (EC 1.13.11.34), encoded by ALOX5.
- 5,6-epoxytetraene + H2O <-> lipoxin B4 in the nucleus. HMR_1021 (EC 3.3.2.9, 3.3.2.10), encoded by (EPHX2) or (EPHX1).
- 5,6-epoxytetraene + H2O <-> lipoxin A4 in the nucleus. HMR_1026 (EC 3.3.2.9, 3.3.2.10), encoded by (EPHX2) or (EPHX1).
- arachidonate + O2 -> 15(S)-HPETE in the endoplasmic reticulum. Arachidonate 15-Lipoxygenase (EC 1.13.11.33), encoded by (ALOX15) or (ALOX15B).
- 15(S)-HPETE + O2 -> 5,6-epoxytetraene + H2O2 in the endoplasmic reticulum. HMR_1017 (EC 1.13.11.34), encoded by ALOX5.
- 5,6-epoxytetraene + H2O <-> lipoxin B4 in the endoplasmic reticulum. HMR_1022 (EC 3.3.2.9, 3.3.2.10), encoded by (EPHX2) or (EPHX1).
- 5,6-epoxytetraene + H2O <-> lipoxin A4 in the endoplasmic reticulum. HMR_1027 (EC 3.3.2.9, 3.3.2.10), encoded by (EPHX2) or (EPHX1).
- 15(S)-HETE + NADP+ -> 15-oxoETE + H+ + NADPH in the cytosol. HMR_0989 (EC 1.1.1.232), no gene assigned.
- 15(S)-HETE + NAD+ -> 15-oxoETE + H+ + NADH in the cytosol. HMR_0990 (EC 1.1.1.232), no gene assigned.
- 11,14,15-THETA <-> 11h-14,15-EETA + H2O in the cytosol. HMR_0994 (EC 1.14.14.1), encoded by (CYP3A4) or (CYP3A43) or (CYP2D6) or (CYP3A5) or (CYP2C18) or (CYP2E1) or (CYP2J2) or (CYP19A1) or (CYP1B1) or (CYP2C9) or (CYP2C8) or (CYP1A1) or (CYP1A2) or (CYP4B1) or (CYP2U1) or (CYP3A4) or (CYP3A7) or (CYP2C19) or (CYP2S1) or (CYP4F11) or (CYP4Z1) or (CYP4F12) or (CYP4X1) or (CYP4F8) or (CYP2B6) or (CYP2F1) or (CYP2A13) or (CYP2A7) or (CYP2A6).
- arachidonate + H+ + NADPH + O2 -> 15(R)-HETE + H2O + NADP+ in the cytosol. HMR_0995 (EC 1.14.99.1), encoded by (PTGS2) or (PTGS1).
- 15(R)-HETE + O2 -> (5S,6S)-epoxy-(15R)-hydroxy-ETE + H2O in the cytosol. HMR_0998 (EC 1.13.11.34), encoded by ALOX5.
- (5S,6S)-epoxy-(15R)-hydroxy-ETE + H2O <-> 15-epi-lipoxin A4 in the cytosol. HMR_1002 (EC 3.3.2.9, 3.3.2.10), encoded by (EPHX2) or (EPHX1).
- (5S,6S)-epoxy-(15R)-hydroxy-ETE + H2O <-> 15-epi-lipoxin B4 in the cytosol. HMR_1006 (EC 3.3.2.9, 3.3.2.10), encoded by (EPHX2) or (EPHX1).
- arachidonate + H+ + NADPH + O2 -> 15(R)-HETE + H2O + NADP+ in the endoplasmic reticulum. HMR_0997 (EC 1.14.99.1), encoded by (PTGS2) or (PTGS1).
- 15(R)-HETE + O2 -> (5S,6S)-epoxy-(15R)-hydroxy-ETE + H2O in the endoplasmic reticulum. HMR_1000 (EC 1.13.11.34), encoded by ALOX5.
- (5S,6S)-epoxy-(15R)-hydroxy-ETE + H2O <-> 15-epi-lipoxin A4 in the endoplasmic reticulum. HMR_1004 (EC 3.3.2.9, 3.3.2.10), encoded by (EPHX2) or (EPHX1).
- (5S,6S)-epoxy-(15R)-hydroxy-ETE + H2O <-> 15-epi-lipoxin B4 in the endoplasmic reticulum. HMR_1008 (EC 3.3.2.9, 3.3.2.10), encoded by (EPHX2) or (EPHX1).
- 14,15-DiHETE + 2 H+ + O2 -> H2O + lipoxin B4 in the cytosol. HMR_1013 (EC 1.13.11.34), encoded by ALOX5.
- 14,15-DiHETE + 2 H+ + O2 -> H2O + lipoxin B4 in the nucleus. HMR_1014 (EC 1.13.11.34), encoded by ALOX5.
- arachidonate + O2 -> 12(S)-HPETE in the cytosol. HMR_1029 (EC 1.13.11.31), encoded by ALOX12.
- 12(S)-HPETE <-> hepoxilin B3 in the cytosol. HMR_1041 (EC 5.4.4.-), no gene assigned.
- H2O + hepoxilin B3 <-> trioxilin B3 in the cytosol. HMR_1042, no gene assigned.
- 12(S)-HPETE <-> hepoxilin A3 in the cytosol. HMR_1043 (EC 1.11.1.9), encoded by (GPX7) or (PRDX6) or (GPX8) or (GPX4) or (GPX2) or (GPX6) or (GPX3) or (GPX5) or (GPX1).
- H2O + hepoxilin A3 <-> trioxilin A3 in the cytosol. HMR_1055 (EC 3.3.2.9, 3.3.2.10), encoded by (EPHX2) or (EPHX1).
- H+ + hepoxilin A3 + NADPH + O2 -> 20-OH-hepoxilin A3 + H2O + NADP+ in the cytosol. HMR_1059 (EC 1.14.13.30), encoded by (CYP4F11) or (CYP4F22) or (CYP4F2) or (CYP4F8) or (CYP4F3).
- arachidonate + O2 -> 12(S)-HPETE in the extracellular. Arachidonate:Oxygen 12-Oxidoreductase (EC 1.13.11.31), encoded by ALOX12.
- 12(S)-HPETE <-> hepoxilin A3 in the extracellular. HMR_1045 (EC 1.11.1.9), encoded by (GPX7) or (PRDX6) or (GPX8) or (GPX4) or (GPX2) or (GPX6) or (GPX3) or (GPX5) or (GPX1).
- arachidonate + O2 -> 12(S)-HPETE in the endoplasmic reticulum. Arachidonate:Oxygen 12-Oxidoreductase (EC 1.13.11.31), encoded by ALOX12.
- 12(S)-HPETE + 2 GSH -> 12(S)-HETE + GSSG + H2O in the endoplasmic reticulum. Arachidonate 12-Lipoxygenase (EC 1.13.11.31), encoded by ALOX12.
- 12(S)-HETE + H+ + NADPH + O2 -> 12,20-diHETE + H2O + NADP+ in the endoplasmic reticulum. HMR_1072 (EC 1.14.13.30), encoded by (CYP4F11) or (CYP4F22) or (CYP4F2) or (CYP4F8) or (CYP4F3).
- 12(S)-HETE + 2 H+ + O2 -> H2O + leukotriene B4 in the endoplasmic reticulum. Arachidonate 5-Lipoxygenase (EC 1.13.11.34), encoded by ALOX5.
- 12(S)-HPETE <-> hepoxilin A3 in the endoplasmic reticulum. HMR_1049 (EC 1.11.1.9), encoded by (GPX7) or (PRDX6) or (GPX8) or (GPX4) or (GPX2) or (GPX6) or (GPX3) or (GPX5) or (GPX1).
- GSH + hepoxilin A3 <-> hepoxilin A3-c in the endoplasmic reticulum. HMR_1053 (EC 2.5.1.18), encoded by (MGST1) or (GSTO2) or (GSTP1) or (MGST2) or (GSTT2) or (GSTZ1) or (GSTT2B) or (GSTM1) or (GSTM5) or (GSTM3) or (MGST3) or (PTGES) or (GSTO1) or (HPGDS) or (GSTM4) or (GSTA4) or (GSTA3) or (GSTA5) or (ENSG00000184674) or (GSTK1) or (GSTM2) or (GSTA1) or (GSTA2).
- H2O + hepoxilin A3 <-> trioxilin A3 in the endoplasmic reticulum. HMR_1057 (EC 3.3.2.9, 3.3.2.10), encoded by (EPHX2) or (EPHX1).
- H+ + hepoxilin A3 + NADPH + O2 -> 20-OH-hepoxilin A3 + H2O + NADP+ in the endoplasmic reticulum. HMR_1061 (EC 1.14.13.30), encoded by (CYP4F11) or (CYP4F22) or (CYP4F2) or (CYP4F8) or (CYP4F3).
- arachidonate + O2 -> 8(S)-HPETE in the cytosol. HMR_1062 (EC 1.13.11.31), encoded by ALOX12.
- arachidonate + O2 -> (11R)-HPETE in the cytosol. HMR_1064 (EC 1.13.11.31), encoded by ALOX12.
- arachidonate + glycerol + 4 H+ -> 2 H2O + noladin-ether in the cytosol. HMR_1079 (EC 3.5.1.99), encoded by FAAH.
- arachidonyl-CoA + H2O -> arachidonate + CoA in the peroxisome. HMR_3015 (EC 3.1.2.2, 3.1.2.22), encoded by (ACOT7) or (ACOT2) or (PPT1) or (BAAT) or (ACOT4) or (ACOT1) or (ACOT6) or (AC098591.1) or (PPT2).
- arachidonate + O2 -> 15(S)-HPETE in the peroxisome. Arachidonate 15-Lipoxygenase (EC 1.13.11.33), encoded by (ALOX15) or (ALOX15B).
- 15(S)-HPETE + O2 -> 5,6-epoxytetraene + H2O2 in the peroxisome. HMR_1018 (EC 1.13.11.34), encoded by ALOX5.
- 5,6-epoxytetraene + H2O <-> lipoxin B4 in the peroxisome. HMR_1023 (EC 3.3.2.9, 3.3.2.10), encoded by (EPHX2) or (EPHX1).
- 5,6-epoxytetraene + H2O <-> lipoxin A4 in the peroxisome. HMR_1028 (EC 3.3.2.9, 3.3.2.10), encoded by (EPHX2) or (EPHX1).
- arachidonate + H+ + NADPH + O2 -> 15(R)-HETE + H2O + NADP+ in the peroxisome. HMR_0996 (EC 1.14.99.1), encoded by (PTGS2) or (PTGS1).
- 15(R)-HETE + O2 -> (5S,6S)-epoxy-(15R)-hydroxy-ETE + H2O in the peroxisome. HMR_0999 (EC 1.13.11.34), encoded by ALOX5.
- (5S,6S)-epoxy-(15R)-hydroxy-ETE + H2O <-> 15-epi-lipoxin A4 in the peroxisome. HMR_1003 (EC 3.3.2.9, 3.3.2.10), encoded by (EPHX2) or (EPHX1).
- (5S,6S)-epoxy-(15R)-hydroxy-ETE + H2O <-> 15-epi-lipoxin B4 in the peroxisome. HMR_1007 (EC 3.3.2.9, 3.3.2.10), encoded by (EPHX2) or (EPHX1).
- arachidonate + O2 -> 12(S)-HPETE in the peroxisome. HMR_1034 (EC 1.13.11.31), encoded by ALOX12.
- 12(S)-HPETE <-> hepoxilin A3 in the peroxisome. HMR_1048 (EC 1.11.1.9), encoded by (GPX7) or (PRDX6) or (GPX8) or (GPX4) or (GPX2) or (GPX6) or (GPX3) or (GPX5) or (GPX1).
- GSH + hepoxilin A3 <-> hepoxilin A3-c in the peroxisome. HMR_1054 (EC 2.5.1.18), encoded by (MGST1) or (GSTO2) or (GSTP1) or (MGST2) or (GSTT2) or (GSTZ1) or (GSTT2B) or (GSTM1) or (GSTM5) or (GSTM3) or (MGST3) or (PTGES) or (GSTO1) or (HPGDS) or (GSTM4) or (GSTA4) or (GSTA3) or (GSTA5) or (ENSG00000184674) or (GSTK1) or (GSTM2) or (GSTA1) or (GSTA2).
- H2O + hepoxilin A3 <-> trioxilin A3 in the peroxisome. HMR_1058 (EC 3.3.2.9, 3.3.2.10), encoded by (EPHX2) or (EPHX1).

Genes: CYP3A4, CYP3A43, CYP2D6, CYP3A5, CYP2C18, CYP2E1, CYP2J2, CYP19A1, CYP1B1, CYP2C9, CYP2C8, CYP1A1, CYP1A2, CYP4B1, CYP2U1, CYP3A7, CYP2C19, CYP2S1, CYP4F11, CYP4Z1, CYP4F12, CYP4X1, CYP4F8, CYP2B6, CYP2F1, CYP2A13, CYP2A7, CYP2A6, CYP4A22, CYP4A11, EPHX2, EPHX1, ALOX5, GPX7, PRDX6, GPX8, GPX4, GPX2, GPX6, GPX3, GPX5, GPX1, ALOX12, CYP4F22, CYP4F2, CYP4F3, DHRS4, CBR1, CBR3, ALOX15, ALOX15B, PTGS2, PTGS1, MGST1, GSTO2, GSTP1, MGST2, GSTT2, GSTZ1, GSTT2B, GSTM1, GSTM5, GSTM3, MGST3, PTGES, GSTO1, HPGDS, GSTM4, GSTA4, GSTA3, GSTA5, ENSG00000184674, GSTK1, GSTM2, GSTA1, GSTA2, ACAA1, HSD17B10, HADHA, ACOX3, ACOT7, ACOT8, ACOT2, ECHS1, SLC27A1, HSD17B4, BAAT, HADHB, HADH, SLC27A2, SLC27A3, AASDH, ACOX1, ACSF2, SLC27A4, ACAA2, ACSF3, ACOT4, ACOT1, AMACR, AC098591.1, PTGR1, HSD17B12, TECRL, FAAH, PPT1, ACOT6, PPT2